# De Novo Triacylglycerol Biosynthesis TG(22:0/i-22:0/i-19:0) (SMP0036793, PW037695)

Organism: Homo sapiens
Category: Metabolic

## Description
A triglyceride (TG, triacylglycerol, TAG, or triacylglyceride) is an ester derived from glycerol and three fatty acids. Triglycerides are the main constituents of body fat in humans and other animals, as well as vegetable fat. They are also present in the blood to enable the bidirectional transference of adipose fat and blood glucose from the liver, and are a major component of human skin oils. (Wikipedia) De novo biosynthesis of triglycerides is also known as the phosphatidic acid pathway, and it is mainly associated with the liver and adipose tissue. All membrane-localized enzymes are coloured dark green in the image. First, dihydroxyacetone phosphate (or glycerone phosphate) from glycolysis is used by the cytosolic enzyme glycerol-3-phosphate dehydrogenase [NAD(+)] to synthesize sn-glycerol 3-phosphate. Second, the mitochondrial outer membrane enzyme glycerol-3-phosphate acyltransferase esterifies an acyl-group to the sn-1 position of sn-glycerol 3-phosphate to form 1-acyl-sn-glycerol 3-phosphate (lysophosphatidic acid or LPA). The next three steps are localized to the endoplasmic reticulum membrane. The enzyme 1-acyl-sn-glycerol-3-phosphate acyltransferase converts LPA into phosphatidic acid (1,2-diacyl-sn-glycerol 3-phosphate) by esterifying an acyl-group to the sn-2 position of the glycerol backbone. Next, magnesium-dependent phosphatidate phosphatase catalyzes the conversion of phosphatidic acid into diacylglycerol. Last, the enzyme diacylglycerol O-acyltransferase synthesizes triacylglycerol from diacylglycerol and a fatty acyl-CoA.

## Steps
1. NADH + Dihydroxyacetone phosphate + Hydrogen Ion => NAD + Glycerol 3-phosphate; catalyst: Glycerol-3-phosphate dehydrogenase [NAD(+)], cytoplasmic (GPD1)
2. Docosanoyl-CoA + Glycerol 3-phosphate => Coenzyme A + LPA(22:0/0:0); catalyst: Glycerol-3-phosphate acyltransferase 1, mitochondrial (GPAM)
3. Isodocosanoyl-CoA + LPA(22:0/0:0) => Coenzyme A + PA(22:0/i-22:0); catalyst: 1-acyl-sn-glycerol-3-phosphate acyltransferase alpha (AGPAT1)
4. Water + PA(22:0/i-22:0) => Phosphate + DG(22:0/i-22:0/0:0); catalyst: Phosphatidate phosphatase LPIN1 (LPIN1)
5. Isononadecanoyl-CoA + DG(22:0/i-22:0/0:0) => Coenzyme A + TG(22:0/i-22:0/i-19:0); catalyst: Diacylglycerol O-acyltransferase 1 (DGAT1)

## Linked pathways
Glycolysis via Dihydroxyacetone phosphate

## Proteins
Glycerol-3-phosphate acyltransferase 1, mitochondrial (GPAM, Q9HCL2); Glycerol-3-phosphate dehydrogenase [NAD(+)], cytoplasmic (GPD1, P21695); 1-acyl-sn-glycerol-3-phosphate acyltransferase alpha (AGPAT1, Q99943); Diacylglycerol O-acyltransferase 1 (DGAT1, O75907); Phosphatidate phosphatase LPIN1 (LPIN1, Q14693)

## Metabolites
Coenzyme A; DG(22:0/i-22:0/0:0); Dihydroxyacetone phosphate; Docosanoyl-CoA; Glycerol 3-phosphate; Hydrogen Ion; Isodocosanoyl-CoA; Isononadecanoyl-CoA; LPA(22:0/0:0); NAD; NADH; PA(22:0/i-22:0); Phosphate; TG(22:0/i-22:0/i-19:0); Water

## References
PMID 18238778, PMID 21873652, PMID 16214399, PMID 8944226, PMID 24549054, PMID 7772607, PMID 14702039, PMID 17974005